KBase model GCF_001277995.1: Carotenoid biosynthesis
Organism: Corynebacterium deserti GIMN1.010
3 reactions and 1 gene.
The model file names no subsystems; reactions are grouped by the subsystem or pathway that their identifiers have in BiGG, VMH, KEGG or MetaCyc, so a group may be only a fragment of its pathway.

reaction | equation | compartment | EC | gene rule | PMID
Geranylgeranyl-diphosphate:geranylgeranyl-diphosphate geranylgeranyltransferase | 2 Geranylgeranyl diphosphate -> PPi + H+ + Prephytoene diphosphate | cytosol | 2.5.1.32, 2.5.1.99 | CDES_RS03095 | -
prephytoene diphosphate:geranylgeranyl-diphosphate geranylgeranyltransferase | Prephytoene diphosphate -> PPi + H+ + 15-cis-Phytoene | cytosol | 2.5.1.32 | CDES_RS03095 | -
prephytoene diphosphate:geranylgeranyl-diphosphate geranylgeranyltransferase | Prephytoene diphosphate -> PPi + H+ + Phytoene | cytosol | 2.5.1.32 | CDES_RS03095 | -